One subsystem of Lactobacillus aviarius strain UMNLAv9 (Tjmoutinho/Lactobacillus), a genome-scale metabolic model of Ligilactobacillus aviarius: 3 reactions and 1 gene.
The model file names no subsystems; reactions are grouped by the subsystem or pathway that their identifiers have in BiGG, VMH, KEGG or MetaCyc, so a group may be only a fragment of its pathway.

1. rxn07312, EC 2.1.1.41
   S-Adenosyl-L-methionine + Cycloartenol <=> S-Adenosyl-homocysteine + H+ + 24-Methylenecycloartanol  (cytosol)
   Genes: 1606__SBML_DOT3SBML_DOT__peg_._825

2. S-Adenosyl-L-methionine:zymosterol C-methyltransferase, EC 2.1.1.41
   S-Adenosyl-L-methionine + Zymosterol <=> S-Adenosyl-homocysteine + H+ + Fecosterol  (cytosol)
   Genes: 1606__SBML_DOT3SBML_DOT__peg_._825

3. (S)-2,3-Epoxysqualene mutase (cyclizing, lanosterol-forming), EC 5.4.99.7
   Lanosterol => Squalene 2,3-oxide  (cytosol)

Subsystem: Steroid biosynthesis